A KEGG organism pathway
Organism: Amycolatopsis mediterranei S699 (Prokaryotes > Bacteria > Actinomycetota > Amycolatopsis) (part 1 of 3)
Derived from the reference map by orthology, which does not show that the pathway is active here.

[Reaction sequence 1]
(1) beta-D-Glucose 6-phosphate <=> D-Glucono-1,5-lactone 6-phosphate. beta-D-Glucose 6-phosphate + NADP+ <=> D-Glucono-1,5-lactone 6-phosphate + NADPH + H+ (R02736, EC 1.1.1.363, 1.1.1.49). Catalysed by glucose-6-phosphate 1-dehydrogenase: zwf (AMES_2778). Alternatively: beta-D-Glucose 6-phosphate + NAD+ <=> D-Glucono-1,5-lactone 6-phosphate + NADH + H+ (R10907, EC 1.1.1.363). Catalysed by glucose-6-phosphate 1-dehydrogenase: zwf.
(2) D-Glucono-1,5-lactone 6-phosphate <=> 6-Phospho-D-gluconate. D-Glucono-1,5-lactone 6-phosphate + H2O <=> 6-Phospho-D-gluconate (R02035, EC 3.1.1.31). Catalysed by 6-phosphogluconolactonase: pgl (AMES_2776); 6-phosphogluconolactonase: AMES_5981, AMES_8933.
(3) 6-Phospho-D-gluconate <=> D-Ribulose 5-phosphate. 6-Phospho-D-gluconate + NADP+ <=> D-Ribulose 5-phosphate + CO2 + NADPH + H+ (R01528, EC 1.1.1.44). Catalysed by 6-phosphogluconate dehydrogenase: gnd (AMES_0003), gnd (AMES_0394). Alternatively: 6-Phospho-D-gluconate + NAD+ <=> D-Ribulose 5-phosphate + CO2 + NADH + H+ (R10221, EC 1.1.1.343). Catalysed by 6-phosphogluconate dehydrogenase: gnd.
(4) D-Ribulose 5-phosphate <=> D-Xylulose 5-phosphate (R01529, EC 5.1.3.1). Catalysed by ribulose-phosphate 3-epimerase: rpe (AMES_2743).
(5) From the product of step 3: D-Ribulose 5-phosphate <=> D-Ribose 5-phosphate. D-Ribose 5-phosphate <=> D-Ribulose 5-phosphate (R01056, EC 5.3.1.6). Catalysed by ribose 5-phosphate isomerase B: rpiB (AMES_6709).
(6) D-Ribose 5-phosphate + D-Xylulose 5-phosphate <=> Sedoheptulose 7-phosphate + D-Glyceraldehyde 3-phosphate. Sedoheptulose 7-phosphate + D-Glyceraldehyde 3-phosphate <=> D-Ribose 5-phosphate + D-Xylulose 5-phosphate (R01641, EC 2.2.1.1). Catalysed by transketolase: AMES_0649, AMES_0650, AMES_2237, AMES_2238, tktA (AMES_2781).
(7) Sedoheptulose 7-phosphate + D-Glyceraldehyde 3-phosphate <=> D-Erythrose 4-phosphate + D-Fructose 6-phosphate (R08575, EC 2.2.1.2). Catalysed by transaldolase: talA (AMES_2780).
(8) D-Erythrose 4-phosphate + D-Xylulose 5-phosphate <=> D-Fructose 6-phosphate + D-Glyceraldehyde 3-phosphate. D-Fructose 6-phosphate + D-Glyceraldehyde 3-phosphate <=> D-Erythrose 4-phosphate + D-Xylulose 5-phosphate (R01067, EC 2.2.1.1). Catalysed by transketolase: AMES_0649, AMES_0650, AMES_2237, AMES_2238, tktA.
(9) D-Fructose 6-phosphate <=> alpha-D-Glucose 6-phosphate. alpha-D-Glucose 6-phosphate <=> D-Fructose 6-phosphate (R13199, EC 5.3.1.9). Catalysed by glucose-6-phosphate isomerase: pgi (AMES_2779).
(10) alpha-D-Glucose 6-phosphate <=> beta-D-Glucose 6-phosphate (R02739, EC 5.3.1.9). Catalysed by glucose-6-phosphate isomerase: pgi.

[Reaction sequence 2 (genes listed for only part of it)]
(1) L-Lysine <=> 5-Aminopentanamide. L-Lysine + Oxygen <=> 5-Aminopentanamide + CO2 + H2O (R00449, EC 1.13.12.2). Catalysed by lysine 2-monooxygenase: AMES_6839.
(2) 5-Aminopentanamide <=> 5-Aminopentanoate. 5-Aminopentanamide + H2O <=> 5-Aminopentanoate + Ammonia (R02273, EC 3.5.1.30). Catalysed by 5-aminopentanamidase: AMES_6838.
(3) 5-Aminopentanoate <=> 5-Oxopentanoate. 5-Aminopentanoate + 2-Oxoglutarate <=> 5-Oxopentanoate + L-Glutamate (R02274, EC 2.6.1.48). Catalysed by 4-aminobutyrate aminotransferase / (S)-3-amino-2-methylpropionate transaminase / 5-aminovalerate transaminase: gabT (AMES_1189).
(4) 5-Oxopentanoate <=> Glutarate. 5-Oxopentanoate + NAD+ + H2O <=> Glutarate + NADH + H+ (R02401, EC 1.2.1.20). Catalysed by succinate-semialdehyde dehydrogenase / glutarate-semialdehyde dehydrogenase: gabD (AMES_2448), gabD (AMES_3795), gabD (AMES_4062), gabD (AMES_5834), gabD (AMES_7759).
(5) Glutarate + 2-Oxoglutarate <=> (S)-2-Hydroxyglutarate + Succinate. Reaction R12216. No gene is listed for this step.
(6) (S)-2-Hydroxyglutarate <=> 2-Oxoglutarate. (S)-2-Hydroxyglutarate + Quinone <=> 2-Oxoglutarate + Hydroquinone (R12217, EC 1.1.5.13). Catalysed by (S)-2-hydroxyglutarate dehydrogenase: AMES_0190.
(7) From the product of step 4: Glutarate <=> Glutaryl-CoA. Glutarate + Succinyl-CoA <=> Glutaryl-CoA + Succinate (R13035, EC 2.8.3.-). Catalysed by glutaryl-CoA transferase: AMES_7164.
(8) Glutaryl-CoA <=> Crotonoyl-CoA. Glutaryl-CoA + Electron-transferring flavoprotein <=> Crotonoyl-CoA + Reduced electron-transferring flavoprotein + CO2 (R02488, EC 1.3.8.6). Catalysed by glutaryl-CoA dehydrogenase: gcdH (AMES_2241), gcdH (AMES_6279), gcdH (AMES_6375).
(9) Crotonoyl-CoA <=> (S)-3-Hydroxybutanoyl-CoA. (S)-3-Hydroxybutanoyl-CoA <=> Crotonoyl-CoA + H2O (R03026, EC 4.2.1.17). Catalysed by enoyl-CoA hydratase: paaG (AMES_0540), paaG (AMES_1603); 3-hydroxyacyl-CoA dehydrogenase / enoyl-CoA hydratase / 3-hydroxybutyryl-CoA epimerase: fadB (AMES_7775).
(10) (S)-3-Hydroxybutanoyl-CoA <=> Acetoacetyl-CoA. (S)-3-Hydroxybutanoyl-CoA + NAD+ <=> Acetoacetyl-CoA + NADH + H+ (R01975, EC 1.1.1.35). Catalysed by 3-hydroxyacyl-CoA dehydrogenase / enoyl-CoA hydratase / 3-hydroxybutyryl-CoA epimerase: fadB.
(11) Acetoacetyl-CoA <=> Acetyl-CoA. 2 Acetyl-CoA <=> CoA + Acetoacetyl-CoA (R00238, EC 2.3.1.16, 2.3.1.9). Catalysed by acetyl-CoA C-acetyltransferase: atoB (AMES_1568), atoB (AMES_2522), atoB (AMES_2527), atoB (AMES_3343), atoB (AMES_3791), atoB (AMES_6848), atoB (AMES_7091), atoB (AMES_7776), atoB (AMES_7986), atoB (AMES_9097); acetyl-CoA acyltransferase: atoB (AMES_2522), atoB (AMES_3343), atoB (AMES_3791), fadA (AMES_2603), fadA (AMES_3810), fadA (AMES_4558), fadA (AMES_7081).

[Reaction sequence 3 (genes listed for only part of it)]
(1) trans-Cinnamate <=> cis-3-(3-Carboxyethenyl)-3,5-cyclohexadiene-1,2-diol. trans-Cinnamate + Oxygen + NADH + H+ <=> cis-3-(3-Carboxyethenyl)-3,5-cyclohexadiene-1,2-diol + NAD+ (R06783, EC 1.14.12.19). Catalysed by 3-phenylpropionate/trans-cinnamate dioxygenase ferredoxin reductase component: hcaD (AMES_0391), AMES_1817, AMES_4329; 3-phenylpropionate/trans-cinnamate dioxygenase ferredoxin component: hcaC (AMES_7450), hcaC (AMES_7875).
(2) cis-3-(3-Carboxyethenyl)-3,5-cyclohexadiene-1,2-diol <=> trans-2,3-Dihydroxycinnamate. Reaction R06785. No gene is listed for this step.
(3) From the substrate of step 1: trans-Cinnamate => trans-3-Hydroxycinnamate. Reaction R06781. No gene is listed for this step.
(4) trans-3-Hydroxycinnamate <=> trans-2,3-Dihydroxycinnamate. trans-3-Hydroxycinnamate + Oxygen + NADH + H+ <=> trans-2,3-Dihydroxycinnamate + H2O + NAD+ (R06787, EC 1.14.13.127). Catalysed by 3-(3-hydroxy-phenyl)propionate hydroxylase: mhpA (AMES_5286).
(5) trans-2,3-Dihydroxycinnamate <=> 2-Hydroxy-6-ketononatrienedioate. trans-2,3-Dihydroxycinnamate + Oxygen <=> 2-Hydroxy-6-ketononatrienedioate (R06788, EC 1.13.11.16). Catalysed by 2,3-dihydroxyphenylpropionate 1,2-dioxygenase: mhpB (AMES_5632).
(6) 2-Hydroxy-6-ketononatrienedioate <=> 2-Hydroxy-2,4-pentadienoate. 2-Hydroxy-6-ketononatrienedioate + H2O <=> 2-Hydroxy-2,4-pentadienoate + Fumarate (R06789, EC 3.7.1.14). Catalysed by 2-hydroxy-6-oxonona-2,4-dienedioate hydrolase: mhpC (AMES_5631).
(7) 2-Hydroxy-2,4-pentadienoate <=> 4-Hydroxy-2-oxopentanoate. 2-Hydroxy-2,4-pentadienoate + H2O <=> 4-Hydroxy-2-oxopentanoate (R02601, EC 4.2.1.80). Catalysed by 2-keto-4-pentenoate hydratase: AMES_8492.
(8) 4-Hydroxy-2-oxopentanoate <=> Acetaldehyde. Acetaldehyde + Pyruvate <=> 4-Hydroxy-2-oxopentanoate (R00750, EC 4.1.3.39). Catalysed by 4-hydroxy 2-oxovalerate aldolase: mhpE (AMES_4170).
(9) Acetaldehyde <=> Acetyl-CoA. Acetaldehyde + CoA + NAD+ <=> Acetyl-CoA + NADH + H+ (R00228, EC 1.2.1.10). Catalysed by acetaldehyde dehydrogenase: mhpF (AMES_4169).

[Reaction sequence 4]
(1) L-Aspartate <=> 4-Phospho-L-aspartate. ATP + L-Aspartate <=> ADP + 4-Phospho-L-aspartate (R00480, EC 2.7.2.4). Catalysed by aspartate kinase: lysC (AMES_8748).
(2) 4-Phospho-L-aspartate <=> L-Aspartate 4-semialdehyde. L-Aspartate 4-semialdehyde + Orthophosphate + NADP+ <=> 4-Phospho-L-aspartate + NADPH + H+ (R02291, EC 1.2.1.11). Catalysed by aspartate-semialdehyde dehydrogenase: asd (AMES_8747).
(3) L-Aspartate 4-semialdehyde <=> L-2,4-Diaminobutanoate. L-Glutamate + L-Aspartate 4-semialdehyde <=> 2-Oxoglutarate + L-2,4-Diaminobutanoate (R06977, EC 2.6.1.76). Catalysed by diaminobutyrate-2-oxoglutarate transaminase: ectB (AMES_8465).
(4) L-2,4-Diaminobutanoate <=> N(gamma)-Acetyldiaminobutyrate. L-2,4-Diaminobutanoate + Acetyl-CoA <=> N(gamma)-Acetyldiaminobutyrate + CoA (R06978, EC 2.3.1.178). Catalysed by L-2,4-diaminobutyric acid acetyltransferase: ectA (AMES_8466).
(5) N(gamma)-Acetyldiaminobutyrate <=> Ectoine. N(gamma)-Acetyldiaminobutyrate <=> H2O + Ectoine (R06979, EC 4.2.1.108). Catalysed by L-ectoine synthase: ectC (AMES_8464).

[Reaction sequence 5]
(1) beta-D-Glucose 6-phosphate <=> D-Glucono-1,5-lactone 6-phosphate. Reaction R02736 (zwf), as in step 1 of reaction sequence 1.
(2) D-Glucono-1,5-lactone 6-phosphate <=> 6-Phospho-D-gluconate. Reaction R02035 (pgl, AMES_5981, AMES_8933), as in step 2 of reaction sequence 1.
(3) 6-Phospho-D-gluconate <=> 2-Dehydro-3-deoxy-6-phospho-D-gluconate. 6-Phospho-D-gluconate <=> 2-Dehydro-3-deoxy-6-phospho-D-gluconate + H2O (R02036, EC 4.2.1.12). Catalysed by phosphogluconate dehydratase: edd (AMES_2323).
(4) 2-Dehydro-3-deoxy-6-phospho-D-gluconate <=> D-Glyceraldehyde 3-phosphate + Pyruvate (R05605, EC 4.1.2.14). Catalysed by 2-dehydro-3-deoxyphosphogluconate aldolase / (4S)-4-hydroxy-2-oxoglutarate aldolase: eda (AMES_2322), eda (AMES_7603).

[Reaction sequence 6]
(1) Sulfate <=> Adenylyl sulfate. ATP + Sulfate <=> Diphosphate + Adenylyl sulfate (R00529, EC 2.7.7.4). Catalysed by bifunctional enzyme CysN/CysC: cysC (AMES_2816); sulfate adenylyltransferase subunit 1: cysN (AMES_6561); sulfate adenylyltransferase subunit 2: cysD (AMES_2817), cysD (AMES_6560).
(2) Adenylyl sulfate <=> 3'-Phosphoadenylyl sulfate. ATP + Adenylyl sulfate <=> ADP + 3'-Phosphoadenylyl sulfate (R00509, EC 2.7.1.25). Catalysed by bifunctional enzyme CysN/CysC: cysC.
(3) 3'-Phosphoadenylyl sulfate <=> Sulfite. Thioredoxin + 3'-Phosphoadenylyl sulfate <=> Thioredoxin disulfide + Sulfite + Adenosine 3',5'-bisphosphate (R02021, EC 1.8.4.8). Catalysed by phosphoadenosine phosphosulfate reductase: cysH (AMES_6559).
(4) Sulfite <=> Hydrogen sulfide. Hydrogen sulfide + 6 Oxidized ferredoxin + 3 H2O <=> Sulfite + 6 Reduced ferredoxin + 6 H+ (R00859, EC 1.8.7.1). Catalysed by sulfite reductase (ferredoxin): nirA (AMES_6557).

[Reaction sequence 7 (genes listed for only part of it)]
(1) CO2 + D-Ribulose 1,5-bisphosphate <=> 3-Phospho-D-glycerate. Reaction R00024. No gene is listed for this step.
(2) 3-Phospho-D-glycerate <=> 3-Phospho-D-glyceroyl phosphate. ATP + 3-Phospho-D-glycerate <=> ADP + 3-Phospho-D-glyceroyl phosphate (R01512, EC 2.7.2.3). Catalysed by phosphoglycerate kinase: pgk (AMES_2771).
(3) 3-Phospho-D-glyceroyl phosphate <=> D-Glyceraldehyde 3-phosphate. D-Glyceraldehyde 3-phosphate + Orthophosphate + NAD+ <=> 3-Phospho-D-glyceroyl phosphate + NADH + H+ (R01061, EC 1.2.1.12). Catalysed by glyceraldehyde 3-phosphate dehydrogenase (phosphorylating): gapA (AMES_2770).
(4) D-Glyceraldehyde 3-phosphate <=> Glycerone phosphate (R01015, EC 5.3.1.1). Catalysed by triosephosphate isomerase (TIM): tpiA (AMES_2772).
(5) D-Glyceraldehyde 3-phosphate + Glycerone phosphate <=> D-Fructose 1,6-bisphosphate. D-Fructose 1,6-bisphosphate <=> Glycerone phosphate + D-Glyceraldehyde 3-phosphate (R01068, EC 4.1.2.13). Catalysed by fructose-bisphosphate aldolase, class II: fbaA (AMES_3877), fbaA (AMES_8973).
(6) D-Fructose 1,6-bisphosphate <=> D-Fructose 6-phosphate. D-Fructose 1,6-bisphosphate + H2O <=> D-Fructose 6-phosphate + Orthophosphate (R00762, EC 3.1.3.11). Catalysed by fructose-1,6-bisphosphatase II: glpX (AMES_7938).
(7) D-Fructose 6-phosphate + D-Glyceraldehyde 3-phosphate <=> D-Erythrose 4-phosphate + D-Xylulose 5-phosphate. Reaction R01067 (AMES_0649, AMES_0650, AMES_2237, AMES_2238, tktA), as in step 8 of reaction sequence 1.
(8) D-Erythrose 4-phosphate + Glycerone phosphate <=> Sedoheptulose 1,7-bisphosphate. Sedoheptulose 1,7-bisphosphate <=> Glycerone phosphate + D-Erythrose 4-phosphate (R01829, EC 4.1.2.13). Catalysed by fructose-bisphosphate aldolase, class II: fbaA.
(9) From the product of step 7: D-Erythrose 4-phosphate + D-Fructose 6-phosphate <=> Sedoheptulose 7-phosphate + D-Glyceraldehyde 3-phosphate. Reaction R08575 (talA), as in step 7 of reaction sequence 1.
(10) From the product of step 8: Sedoheptulose 1,7-bisphosphate <=> Sedoheptulose 7-phosphate. Reaction R01845. No gene is listed for this step.
(11) Sedoheptulose 7-phosphate + D-Glyceraldehyde 3-phosphate <=> D-Ribose 5-phosphate + D-Xylulose 5-phosphate. Reaction R01641 (AMES_0649, AMES_0650, AMES_2237, AMES_2238, tktA), as in step 6 of reaction sequence 1.
(12) D-Ribose 5-phosphate <=> D-Ribulose 5-phosphate. Reaction R01056 (rpiB), as in step 5 of reaction sequence 1.
(13) From the product of step 11: D-Xylulose 5-phosphate <=> D-Ribulose 5-phosphate. Reaction R01529 (rpe), as in step 4 of reaction sequence 1.
(14) D-Ribulose 5-phosphate <=> D-Ribulose 1,5-bisphosphate. Reaction R01523. No gene is listed for this step.

[Reaction sequence 8 (genes listed for only part of it)]
(1) Oxaloacetate + Acetyl-CoA <=> Citrate. Citrate + CoA <=> Acetyl-CoA + H2O + Oxaloacetate (R00351, EC 2.3.3.1). Catalysed by citrate synthase: gltA (AMES_4794), gltA (AMES_8297), gltA (AMES_8322).
(2) Citrate <=> cis-Aconitate. Citrate <=> cis-Aconitate + H2O (R01325, EC 4.2.1.3). Catalysed by aconitate hydratase: acnA (AMES_4896).
(3) cis-Aconitate <=> Isocitrate. Isocitrate <=> cis-Aconitate + H2O (R01900, EC 4.2.1.3). Catalysed by aconitate hydratase: acnA.
(4) Isocitrate <=> Oxalosuccinate. Isocitrate + NADP+ <=> Oxalosuccinate + NADPH + H+ (R01899, EC 1.1.1.42). Catalysed by isocitrate dehydrogenase: icd (AMES_0831).
(5) Oxalosuccinate <=> 2-Oxoglutarate. Oxalosuccinate <=> 2-Oxoglutarate + CO2 (R00268, EC 1.1.1.42). Catalysed by isocitrate dehydrogenase: icd.
(6) 2-Oxoglutarate <=> L-Glutamate. L-Glutamate + NADP+ + H2O <=> 2-Oxoglutarate + Ammonia + NADPH + H+ (R00248, EC 1.4.1.13, 1.4.1.3). Catalysed by glutamate dehydrogenase (NAD(P)+): AMES_1338, AMES_4908; glutamate synthase (NADPH) large chain: gltB (AMES_2280), gltB (AMES_6928); glutamate synthase (NADPH) small chain: gltD (AMES_2281), gltD (AMES_6929).
(7) L-Glutamate <=> L-threo-3-Methylaspartate. L-threo-3-Methylaspartate <=> L-Glutamate (R00262, EC 5.4.99.1). Catalysed by methylaspartate mutase sigma subunit: AMES_4690, AMES_4738; methylaspartate mutase epsilon subunit: AMES_4691, AMES_4739.
(8) L-threo-3-Methylaspartate <=> Mesaconate. Reaction R03696. No gene is listed for this step.
(9) Mesaconate <=> 2-Methylfumaryl-CoA. Reaction R10904. No gene is listed for this step.
(10) 2-Methylfumaryl-CoA <=> L-erythro-3-Methylmalyl-CoA. Reaction R05076. No gene is listed for this step.
(11) L-erythro-3-Methylmalyl-CoA <=> Glyoxylate. Propanoyl-CoA + Glyoxylate <=> L-erythro-3-Methylmalyl-CoA (R00934, EC 4.1.3.24). Catalysed by malyl-CoA/(S)-citramalyl-CoA lyase: citE (AMES_0076).
(12) Glyoxylate + Acetyl-CoA <=> L-Malyl-CoA. L-Malyl-CoA <=> Acetyl-CoA + Glyoxylate (R00473, EC 4.1.3.24). Catalysed by malyl-CoA/(S)-citramalyl-CoA lyase: citE.
(13) L-Malyl-CoA <=> (S)-Malate. Reaction R10612. No gene is listed for this step.
(14) (S)-Malate <=> Oxaloacetate. (S)-Malate + NAD+ <=> Oxaloacetate + NADH + H+ (R00342, EC 1.1.1.37). Catalysed by malate dehydrogenase: mdh (AMES_4584).

[Reaction sequence 9 (genes listed for only part of it)]
(1) Acetyl-CoA <=> Pyruvate. 2 Reduced ferredoxin + Acetyl-CoA + CO2 + 2 H+ <=> 2 Oxidized ferredoxin + Pyruvate + CoA (R01196, EC 1.2.7.11). Catalysed by 2-oxoglutarate/2-oxoacid ferredoxin oxidoreductase subunit alpha: korA (AMES_0539); 2-oxoglutarate/2-oxoacid ferredoxin oxidoreductase subunit beta: korB (AMES_0538).
(2) Pyruvate <=> Phosphoenolpyruvate. Reaction R00199 or R00206. No gene is listed for this step.
(3) Phosphoenolpyruvate <=> Oxaloacetate. Reaction R00345. No gene is listed for this step.
  Alternative to steps 2-3: Pyruvate <=> Oxaloacetate. ATP + Pyruvate + HCO3- <=> ADP + Orthophosphate + Oxaloacetate (R00344, EC 6.4.1.1). Catalysed by pyruvate carboxylase: pyc (AMES_1748).
(4) Oxaloacetate <=> (S)-Malate. Reaction R00342 (mdh), as in step 14 of reaction sequence 8.
(5) (S)-Malate <=> Fumarate. (S)-Malate <=> Fumarate + H2O (R01082, EC 4.2.1.2). Catalysed by fumarate hydratase, class I: AMES_2539; fumarate hydratase subunit alpha: fumA (AMES_7168); fumarate hydratase subunit beta: fumB (AMES_7169); fumarate hydratase, class II: fumC (AMES_7941).
(6) Fumarate <=> Succinate. Quinone + Succinate <=> Hydroquinone + Fumarate (R02164, EC 1.3.5.1). Catalysed by succinate dehydrogenase flavoprotein subunit: sdhA (AMES_0848), sdhA (AMES_2326), sdhA (AMES_3185); succinate dehydrogenase iron-sulfur subunit: sdhB (AMES_0847), sdhB (AMES_2327), sdhB (AMES_3186); succinate dehydrogenase cytochrome b subunit: sdhC (AMES_0850), sdhC (AMES_3184); succinate dehydrogenase membrane anchor subunit: sdhD (AMES_0849).
(7) Succinate <=> Succinyl-CoA. ATP + Succinate + CoA <=> ADP + Orthophosphate + Succinyl-CoA (R00405, EC 6.2.1.5). Catalysed by succinyl-CoA synthetase alpha subunit: sucD (AMES_0801), sucD (AMES_4514); succinyl-CoA synthetase beta subunit: sucC (AMES_0800), sucC (AMES_4515).
(8) Succinyl-CoA <=> 2-Oxoglutarate. 2 Reduced ferredoxin + Succinyl-CoA + CO2 + 2 H+ <=> 2 Oxidized ferredoxin + 2-Oxoglutarate + CoA (R01197, EC 1.2.7.11, 1.2.7.3). Catalysed by 2-oxoglutarate/2-oxoacid ferredoxin oxidoreductase subunit alpha: korA; 2-oxoglutarate/2-oxoacid ferredoxin oxidoreductase subunit beta: korB.
(9) 2-Oxoglutarate <=> Isocitrate. Isocitrate + NADP+ <=> 2-Oxoglutarate + CO2 + NADPH + H+ (R00267, EC 1.1.1.42). Catalysed by isocitrate dehydrogenase: icd.
(10) Isocitrate <=> cis-Aconitate. Reaction R01900 (acnA), as in step 3 of reaction sequence 8.
(11) cis-Aconitate <=> Citrate. Reaction R01325 (acnA), as in step 2 of reaction sequence 8.
(12) Citrate <=> (3S)-Citryl-CoA. Reaction R01322. No gene is listed for this step.
(13) (3S)-Citryl-CoA <=> Oxaloacetate + Acetyl-CoA. Reaction R00354. No gene is listed for this step.

[Reaction sequence 10 (genes listed for only part of it)]
(1) Catechol <=> 2-Hydroxymuconate semialdehyde. Catechol + Oxygen <=> 2-Hydroxymuconate semialdehyde (R00816, EC 1.13.11.2). Catalysed by catechol 2,3-dioxygenase: AMES_7202.
(2) 2-Hydroxymuconate semialdehyde <=> 2-Hydroxymuconate. Reaction R02762. No gene is listed for this step.
(3) 2-Hydroxymuconate <=> gamma-Oxalocrotonate (R03966, EC 5.3.2.6). Catalysed by 4-oxalocrotonate tautomerase: AMES_8723.
(4) gamma-Oxalocrotonate <=> 2-Hydroxy-2,4-pentadienoate. gamma-Oxalocrotonate <=> 2-Hydroxy-2,4-pentadienoate + CO2 (R02602, EC 4.1.1.77). Catalysed by 2-oxo-3-hexenedioate decarboxylase: AMES_8491.
(5) 2-Hydroxy-2,4-pentadienoate <=> 4-Hydroxy-2-oxopentanoate. Reaction R02601 (AMES_8492), as in step 7 of reaction sequence 3.
(6) 4-Hydroxy-2-oxopentanoate <=> Pyruvate + Acetaldehyde. Reaction R00750 (mhpE), as in step 8 of reaction sequence 3.
(7) Acetaldehyde <=> Acetyl-CoA. Reaction R00228 (mhpF), as in step 9 of reaction sequence 3.
(8) New starting compound: 4-Methylcatechol <=> 2-Hydroxy-5-methyl-cis,cis-muconic semialdehyde. 4-Methylcatechol + Oxygen <=> 2-Hydroxy-5-methyl-cis,cis-muconic semialdehyde (R05295, EC 1.13.11.2). Catalysed by catechol 2,3-dioxygenase: AMES_7202.
(9) 2-Hydroxy-5-methyl-cis,cis-muconic semialdehyde <=> 2-Hydroxy-5-methyl-cis,cis-muconate. Reaction R05353. No gene is listed for this step.
(10) 2-Hydroxy-5-methyl-cis,cis-muconate <=> 2-Oxo-5-methyl-cis-muconate (R05389, EC 5.3.2.6). Catalysed by 4-oxalocrotonate tautomerase: AMES_8723.
(11) 2-Oxo-5-methyl-cis-muconate <=> 2-Hydroxy-cis-hex-2,4-dienoate. 2-Oxo-5-methyl-cis-muconate <=> 2-Hydroxy-cis-hex-2,4-dienoate + CO2 (R05374, EC 4.1.1.77). Catalysed by 2-oxo-3-hexenedioate decarboxylase: AMES_8491.
(12) 2-Hydroxy-cis-hex-2,4-dienoate <=> 4-Hydroxy-2-oxohexanoic acid. Reaction R05864. No gene is listed for this step.
(13) 4-Hydroxy-2-oxohexanoic acid <=> Pyruvate + Propanal. Reaction R05298. No gene is listed for this step.
(14) Propanal <=> Propanoyl-CoA. Reaction R09097. No gene is listed for this step.

[Reaction sequence 11]
(1) Phenylacetic acid <=> Phenylacetyl-CoA. ATP + Phenylacetic acid + CoA <=> AMP + Diphosphate + Phenylacetyl-CoA (R02539, EC 6.2.1.30). Catalysed by phenylacetate-CoA ligase: paaK (AMES_1551), paaK (AMES_3776).
(2) Phenylacetyl-CoA <=> 2-(1,2-Epoxy-1,2-dihydrophenyl)acetyl-CoA. Phenylacetyl-CoA + Oxygen + NADPH + H+ <=> 2-(1,2-Epoxy-1,2-dihydrophenyl)acetyl-CoA + H2O + NADP+ (R09838, EC 1.14.13.149). Catalysed by ring-1,2-phenylacetyl-CoA epoxidase subunit PaaA: paaA (AMES_1554); ring-1,2-phenylacetyl-CoA epoxidase subunit PaaB: paaB (AMES_1555); ring-1,2-phenylacetyl-CoA epoxidase subunit PaaC: paaC (AMES_1556); ring-1,2-phenylacetyl-CoA epoxidase subunit PaaD: paaD (AMES_1557); ring-1,2-phenylacetyl-CoA epoxidase subunit PaaE: paaE (AMES_1559).
(3) 2-(1,2-Epoxy-1,2-dihydrophenyl)acetyl-CoA <=> 2-Oxepin-2(3H)-ylideneacetyl-CoA (R09837, EC 5.3.3.18). Catalysed by 2-(1,2-epoxy-1,2-dihydrophenyl)acetyl-CoA isomerase: paaG (AMES_1055), paaG (AMES_3095), paaG (AMES_8269).
(4) 2-Oxepin-2(3H)-ylideneacetyl-CoA <=> 3-Oxo-5,6-dehydrosuberyl-CoA semialdehyde. 2-Oxepin-2(3H)-ylideneacetyl-CoA + H2O <=> 3-Oxo-5,6-dehydrosuberyl-CoA semialdehyde (R09836, EC 3.3.2.12). Catalysed by oxepin-CoA hydrolase / 3-oxo-5,6-dehydrosuberyl-CoA semialdehyde dehydrogenase: paaZ (AMES_1553).
(5) 3-Oxo-5,6-dehydrosuberyl-CoA semialdehyde <=> 3-Oxo-5,6-dehydrosuberyl-CoA. 3-Oxo-5,6-dehydrosuberyl-CoA semialdehyde + NADP+ + H2O <=> 3-Oxo-5,6-dehydrosuberyl-CoA + NADPH + H+ (R09820, EC 1.2.1.91). Catalysed by oxepin-CoA hydrolase / 3-oxo-5,6-dehydrosuberyl-CoA semialdehyde dehydrogenase: paaZ.
(6) 3-Oxo-5,6-dehydrosuberyl-CoA <=> 5-Carboxy-2-pentenoyl-CoA. 3-Oxo-5,6-dehydrosuberyl-CoA + CoA <=> 5-Carboxy-2-pentenoyl-CoA + Acetyl-CoA (R09839, EC 2.3.1.223). Catalysed by 2-(1,2-epoxy-1,2-dihydrophenyl)acetyl-CoA isomerase: paaG.
(7) 5-Carboxy-2-pentenoyl-CoA <=> (3S)-3-Hydroxyadipyl-CoA. 5-Carboxy-2-pentenoyl-CoA + H2O <=> (3S)-3-Hydroxyadipyl-CoA (R06942, EC 4.2.1.17). Catalysed by enoyl-CoA hydratase: paaG; 3-hydroxyacyl-CoA dehydrogenase / enoyl-CoA hydratase / 3-hydroxybutyryl-CoA epimerase: fadB.
(8) (3S)-3-Hydroxyadipyl-CoA <=> 3-Oxoadipyl-CoA. (3S)-3-Hydroxyadipyl-CoA + NAD+ <=> 3-Oxoadipyl-CoA + NADH + H+ (R06941, EC 1.1.1.157, 1.1.1.35). Catalysed by 3-hydroxybutyryl-CoA dehydrogenase: paaH (AMES_4012), paaH (AMES_4706), paaH (AMES_7170), paaH (AMES_7628), paaH (AMES_8802), paaH (AMES_8889); 3-hydroxyacyl-CoA dehydrogenase / enoyl-CoA hydratase / 3-hydroxybutyryl-CoA epimerase: fadB.
(9) 3-Oxoadipyl-CoA <=> Succinyl-CoA. Succinyl-CoA + Acetyl-CoA <=> CoA + 3-Oxoadipyl-CoA (R00829, EC 2.3.1.16). Catalysed by acetyl-CoA acyltransferase: atoB, fadA.

[Reaction sequence 12]
(1) 5-Amino-6-(1-D-ribitylamino)uracil <=> 5-Amino-5-(4-hydroxybenzyl)-6-(D-ribitylimino)-5,6-dihydrouracil. 5-Amino-6-(1-D-ribitylamino)uracil + L-Tyrosine + S-Adenosyl-L-methionine <=> 5-Amino-5-(4-hydroxybenzyl)-6-(D-ribitylimino)-5,6-dihydrouracil + Iminoglycine + L-Methionine + 5'-Deoxyadenosine (R12161, EC 2.5.1.147). Catalysed by FO synthase: fbiC (AMES_6798).
(2) 5-Amino-5-(4-hydroxybenzyl)-6-(D-ribitylimino)-5,6-dihydrouracil <=> 7,8-Didemethyl-8-hydroxy-5-deazariboflavin. 5-Amino-5-(4-hydroxybenzyl)-6-(D-ribitylimino)-5,6-dihydrouracil + S-Adenosyl-L-methionine <=> 7,8-Didemethyl-8-hydroxy-5-deazariboflavin + Ammonia + L-Methionine + 5'-Deoxyadenosine (R12162, EC 4.3.1.32). Catalysed by FO synthase: fbiC.
(3) New starting compound: (2S)-2-Phospholactate <=> (2S)-Lactyl-2-diphospho-5'-guanosine. (2S)-2-Phospholactate + GTP <=> (2S)-Lactyl-2-diphospho-5'-guanosine + Diphosphate (R09397, EC 2.7.7.68). Catalysed by 2-phospho-L-lactate/phosphoenolpyruvate guanylyltransferase: AMES_1716.
(4) (2S)-Lactyl-2-diphospho-5'-guanosine + 7,8-Didemethyl-8-hydroxy-5-deazariboflavin <=> Coenzyme F420-0. 7,8-Didemethyl-8-hydroxy-5-deazariboflavin + (2S)-Lactyl-2-diphospho-5'-guanosine <=> Coenzyme F420-0 + GMP (R09398, EC 2.7.8.28). Catalysed by LPPG:FO 2-phospho-L-lactate transferase: cofD (AMES_1019).
(5) Coenzyme F420-0 <=> Coenzyme F420-1. Coenzyme F420-0 + GTP + L-Glutamate <=> Coenzyme F420-1 + GDP + Orthophosphate (R09399, EC 6.3.2.31). Catalysed by dehydro coenzyme F420 reductase / coenzyme F420-0:L-glutamate ligase / coenzyme F420-1:gamma-L-glutamate ligase: AMES_1018.
(6) Coenzyme F420-1 <=> Coenzyme F420. Coenzyme F420-1 + GTP + L-Glutamate <=> Coenzyme F420 + GDP + Orthophosphate (R09400, EC 6.3.2.34). Catalysed by dehydro coenzyme F420 reductase / coenzyme F420-0:L-glutamate ligase / coenzyme F420-1:gamma-L-glutamate ligase: AMES_1018.

[Reaction sequence 13 (genes listed for only part of it)]
(1) p-Xylene <=> 4-Methylbenzyl alcohol. Reaction R05288. No gene is listed for this step.
(2) 4-Methylbenzyl alcohol <=> p-Tolualdehyde. 4-Methylbenzyl alcohol + NAD+ <=> p-Tolualdehyde + NADH + H+ (R05282, EC 1.1.1.90). Catalysed by aryl-alcohol dehydrogenase: AMES_3235.
(3) p-Tolualdehyde <=> Toluate. p-Tolualdehyde + NADP+ + H2O <=> Toluate + NADPH + H+ (R05289, EC 1.2.1.28). Catalysed by benzaldehyde dehydrogenase (NAD): xylC (AMES_6469).
(4) New starting compound: o-Xylene <=> 2-Methylbenzyl alcohol. Reaction R05442. No gene is listed for this step.
(5) 2-Methylbenzyl alcohol <=> 2-Methylbenzaldehyde. 2-Methylbenzyl alcohol + NAD+ <=> 2-Methylbenzaldehyde + NADH + H+ (R05348, EC 1.1.1.90). Catalysed by aryl-alcohol dehydrogenase: AMES_3235.
(6) 2-Methylbenzaldehyde <=> o-Toluate. 2-Methylbenzaldehyde + NADP+ + H2O <=> o-Toluate + NADPH + H+ (R05663, EC 1.2.1.28). Catalysed by benzaldehyde dehydrogenase (NAD): xylC.
(7) New starting compound: m-Xylene <=> 3-Methylbenzyl alcohol. Reaction R05443. No gene is listed for this step.
(8) 3-Methylbenzyl alcohol <=> 3-Methylbenzaldehyde. 3-Methylbenzyl alcohol + NAD+ <=> 3-Methylbenzaldehyde + NADH + H+ (R05347, EC 1.1.1.90). Catalysed by aryl-alcohol dehydrogenase: AMES_3235.
(9) 3-Methylbenzaldehyde <=> m-Methylbenzoate. 3-Methylbenzaldehyde + NADP+ + H2O <=> m-Methylbenzoate + NADPH + H+ (R05664, EC 1.2.1.28). Catalysed by benzaldehyde dehydrogenase (NAD): xylC.

[Reaction sequence 14]
(1) Nitrate <=> Nitrite. Nitrite + Acceptor + H2O <=> Nitrate + Reduced acceptor (R00798, EC 1.7.99.-). Catalysed by assimilatory nitrate reductase electron transfer subunit: nasC (AMES_1115); assimilatory nitrate reductase catalytic subunit: nasA (AMES_1114).
(2) Nitrite <=> Ammonia. Ammonia + 3 NAD+ + 2 H2O <=> Nitrite + 3 NADH + 3 H+ (R00787, EC 1.7.1.15). Catalysed by nitrite reductase (NADH) large subunit: nasB (AMES_1117); nitrite reductase (NADH) small subunit: nasD (AMES_1118).

[Reaction sequence 15 (genes listed for only part of it)]
(1) Toluene <=> Benzyl alcohol. Reaction R02550. No gene is listed for this step.
(2) Benzyl alcohol <=> Benzaldehyde. Benzyl alcohol + NAD+ <=> Benzaldehyde + NADH + H+ (R01763, EC 1.1.1.90). Catalysed by aryl-alcohol dehydrogenase: AMES_3235.
(3) Benzaldehyde <=> Benzoate. Benzaldehyde + NAD+ + H2O <=> Benzoate + NADH + H+ (R01419, EC 1.2.1.28). Catalysed by benzaldehyde dehydrogenase (NAD): xylC.

[Reaction sequence 16 (genes listed for only part of it)]
(1) Catechol <=> cis,cis-Muconate. Reaction R00817. No gene is listed for this step.
(2) cis,cis-Muconate <=> (S)-5-Oxo-2,5-dihydrofuran-2-acetate (R06989, EC 5.5.1.1). Catalysed by muconate cycloisomerase: AMES_5011.
(3) (S)-5-Oxo-2,5-dihydrofuran-2-acetate <=> 2-Oxo-2,3-dihydrofuran-5-acetate. Reaction R06990. No gene is listed for this step.
(4) 2-Oxo-2,3-dihydrofuran-5-acetate <=> 3-Oxoadipate. 2-Oxo-2,3-dihydrofuran-5-acetate + H2O <=> 3-Oxoadipate (R02991, EC 3.1.1.24). Catalysed by 3-oxoadipate enol-lactonase: pcaD (AMES_1848), pcaD (AMES_7151), pcaD (AMES_7153).

[Further reactions]
  Acetyl-CoA <=> Malonyl-CoA. ATP + Acetyl-CoA + HCO3- <=> ADP + Orthophosphate + Malonyl-CoA (R00742, EC 6.4.1.2). Catalysed by acetyl-CoA/propionyl-CoA/long-chain acyl-CoA carboxylase, biotin carboxylase, biotin carboxyl carrier protein: AMES_0931.
  3-Hydroxypropionyl-CoA <=> Propenoyl-CoA. 3-Hydroxypropionyl-CoA <=> Propenoyl-CoA + H2O (R03045, EC 4.2.1.17). Catalysed by enoyl-CoA hydratase: paaG; 3-hydroxyacyl-CoA dehydrogenase / enoyl-CoA hydratase / 3-hydroxybutyryl-CoA epimerase: fadB.

Name of this pathway: Microbial metabolism in diverse environments - Amycolatopsis mediterranei S699
KEGG pathway amm01120
Class: Pathway map
